SRR9220647.asm1 (Gibbons-Lab/2021_microbiome_course_data): Xenobiotic tolerance
Organism: an organism or community that the file does not name
10 reactions and 3 genes.
The model file names no subsystems; reactions are grouped by the subsystem or pathway that their identifiers have in BiGG, VMH, KEGG or MetaCyc, so a group may be only a fragment of its pathway.

- H+ + 2 NADPH + 2 4 6 Trinitrotoluene -> 4 Hydroxylamino 2 6 dinitrotoluene + H2O + 2 NADP+ in the cytosol. TNT nitroreductase 4 Hydroxylamino 2 6 dinitrotoluene, encoded by k141_132_8 or k141_183_59.
- 4 Hydroxylamino 2 6 dinitrotoluene + 2 4 6 trinitrotoluene Meisenheimer dihydride complex -> N N bis 3 5 dinitrotolyl amine + H2O + Nitrite in the cytosol. 2 4 6 dinitrotoluene meisenheimer dihydrideTNT derived hydroxylamines condensation, spontaneous (no gene).
- N N bis 3 5 dinitrotolyl amine [cytosol] + H+ [periplasm] -> N N bis 3 5 dinitrotolyl amine [extracellular space] + H+ [cytosol]. N N bis 3 5 dinitrotolyl  amine extrusion pump, no gene assigned.
- H+ + 2 NADH + 2 4 6 Trinitrotoluene -> 4 Hydroxylamino 2 6 dinitrotoluene + H2O + 2 NAD+ in the cytosol. TNT nitroreductase 4 Hydroxylamino 2 6 dinitrotoluene, encoded by k141_132_8 or k141_84_3.
- H+ + 2 NADPH + 2 4 6 Trinitrotoluene -> 2 Hydroxylamino 4 6 dinitrotoluene + H2O + 2 NADP+ in the cytosol. TNT nitroreductase 2 Hydroxylamino 4 6 dinitrotoluene, encoded by k141_132_8.
- 2 Hydroxylamino 4 6 dinitrotoluene + 2 4 6 trinitrotoluene Meisenheimer dihydride complex -> N 2 methyl 3 5 dinitrophenyl 4 methyl 3 5 dinitroaniline + H2O + Nitrite in the cytosol. 2 4 6 dinitrotoluene meisenheimer dihydrideTNT derived hydroxylamines condensation, spontaneous (no gene).
- N 2 methyl 3 5 dinitrophenyl 4 methyl 3 5 dinitroaniline [cytosol] + H+ [periplasm] -> N 2 methyl 3 5 dinitrophenyl 4 methyl 3 5 dinitroaniline [extracellular space] + H+ [cytosol]. N  2 methyl 3 5 dinitrophenyl  4 methyl 3 5 dinitroaniline extrusion pump, no gene assigned.
- H+ + 2 NADH + 2 4 6 Trinitrotoluene -> 2 Hydroxylamino 4 6 dinitrotoluene + H2O + 2 NAD+ in the cytosol. TNT nitroreductase 2 Hydroxylamino 4 6 dinitrotoluene, encoded by k141_132_8.
- H+ + NADPH + 2 2 4 6 Trinitrotoluene -> NADP+ + 2 2 4 6 Trinitrotoluene Meisenheimer monohydride complex in the cytosol. TNT nitroreductase Meisenheimer monohydride complex forming, encoded by k141_132_8.
- H+ + NADPH + 2 2 4 6 Trinitrotoluene Meisenheimer monohydride complex -> NADP+ + 2 2 4 6 trinitrotoluene Meisenheimer dihydride complex in the cytosol. TNT nitroreductase Meisenheimer dihydride complex forming, encoded by k141_132_8.